blankName (saracardoso/Metabolic_Models): Pool reactions
Organism: Homo sapiens
25 reactions and 19 genes.

1. MAR00010, EC 3.1.1.23
   1-acylglycerol-VLDL pool + H2O => glycerol + fatty acid-VLDL pool  (cytosol)
   Genes: MGLL or ABHD12 or ABHD6 Closed in the default model.

2. MAR00011
   0.5 fatty acid-chylomicron pool + 0.5 fatty acid-VLDL pool => fatty acid-uptake pool  (extracellular) Closed in the default model.

3. MAR00012
   fatty acid-uptake pool => 0.0001 (10Z)-heptadecenoic acid + 0.0001 (11Z,14Z)-eicosadienoic acid + 0.0001 (11Z,14Z,17Z)-eicosatrienoic acid + 0.0001 (13Z)-eicosenoic acid + 0.0001 (13Z)-octadecenoic acid + 0.0001 (13Z,16Z)-docosadienoic acid + 0.0001 (4Z,7Z,10Z,13Z,16Z)-DPA + 0.0001 (6Z,9Z)-octadecadienoic acid + 0.0001 (6Z,9Z,12Z,15Z,18Z)-TPA + 0.0001 (6Z,9Z,12Z,15Z,18Z,21Z)-THA + 0.0001 (7Z)-octadecenoic acid + 0.0001 (7Z)-tetradecenoic acid + 0.0001 (9E)-tetradecenoic acid + 0.0001 (9Z,12Z,15Z,18Z)-TTA + 0.0001 (9Z,12Z,15Z,18Z,21Z)-TPA + 0.0001 10,13,16,19-docosatetraenoic acid + 0.0001 10,13,16-docosatriynoic acid + 0.0001 12,15,18,21-tetracosatetraenoic acid + 0.0001 13,16,19-docosatrienoic acid + 0.0001 7-palmitoleic acid + 0.0001 8,11-eicosadienoic acid + 0.0001 9-eicosenoic acid + 0.0001 9-heptadecylenic acid + 0.0001 adrenic acid + 0.0082 arachidonate + 0.0001 behenic acid + 0.0001 cerotic acid + 0.0001 cis-cetoleic acid + 0.0001 cis-erucic acid + 0.0001 cis-gondoic acid + 0.0001 cis-vaccenic acid + 0.0041 DHA + 0.002 dihomo-gamma-linolenate + 0.0001 DPA + 0.0001 eicosanoate + 0.0001 elaidate + 0.001 EPA + 0.0001 gamma-linolenate + 0.0001 henicosanoic acid + 0.0001 lauric acid + 0.0001 lignocerate + 0.1535 linoleate + 0.0092 linolenate + 0.0001 margaric acid + 0.0001 mead acid + 0.0338 myristic acid + 0.0001 nervonic acid + 0.0001 nonadecylic acid + 0.3837 oleate + 0.0001 omega-3-arachidonic acid + 0.3015 palmitate + 0.0522 palmitolate + 0.0001 pentadecylic acid + 0.0001 physeteric acid + 0.046 stearate + 0.0001 stearidonic acid + 0.0001 tricosanoic acid + 0.0001 tridecylic acid + 0.0001 ximenic acid  (extracellular) Closed in the default model.

4. MAR00013, EC 3.1.1.34
   HDL => 20 cholesterol + 160 cholesterol-ester pool + HDL remnant  (extracellular)
   Genes: LPL Closed in the default model.

5. MAR00014, EC 3.1.1.34
   LDL => 680 cholesterol + 1515 cholesterol-ester pool + LDL remnant  (extracellular)
   Genes: LPL Closed in the default model.

6. MAR00477
   2 bile-PC pool + PC-LD pool + PE-LD pool => phospholipids extracellular pool  (extracellular) Closed in the default model.

7. MAR01185
   4(R)-hydroxy-dodec-(6Z)-enoate + CoA => (2E)-dodecenoyl-CoA + H+ + O2  (mitochondria)

8. MAR01227
   4(S)-hydroxy-dodec-(6Z)-enoate + CoA => (2E)-dodecenoyl-CoA + H+ + O2  (mitochondria)

9. MAR05233
   HDL remnant => 2 apoA1 + 30 H+ + 90 PC-LD pool + 25 PE-LD pool + 30 PS-LD pool + 75 SM pool  (lysosome) Closed in the default model.

10. MAR05234
   2 apoA1 + 20 cholesterol + 160 cholesterol-ester pool + 30 H+ + 90 PC-LD pool + 25 PE-LD pool + 30 PS-LD pool + 75 SM pool => HDL  (endoplasmic reticulum) Closed in the default model.

11. MAR05238
   LDL remnant => 25 2-lysolecithin pool + apoB100 + 110 CDP-diacylglycerol-LD-PI pool + 220 H+ + 425 PC-LD pool + 30 PE-LD pool + 160 SM pool  (lysosome)

12. MAR05239
   25 2-lysolecithin pool + apoB100 + 110 CDP-diacylglycerol-LD-PI pool + 680 cholesterol + 1515 cholesterol-ester pool + 220 H+ + 425 PC-LD pool + 30 PE-LD pool + 160 SM pool => LDL  (endoplasmic reticulum) Closed in the default model.

13. MAR05243
   VLDL remnant => 165 2-lysolecithin pool + apoB100 + 7 apoE + 500 cholesterol + 1645 cholesterol-ester pool + H+ + 2165 PC-LD pool + 185 PE-LD pool + PI pool + 755 SM pool  (lysosome) Closed in the default model.

14. cholesterol-ester pool formation and breakdown
   cholesterol-ester pool => 0.0004 cholesterol-ester-10,13,16,19-docosa + 0.0004 cholesterol-ester-10,13,16-docosa + 0.0004 cholesterol-ester-10-hepta + 0.0004 cholesterol-ester-11,14,17-eico + 0.0004 cholesterol-ester-11,14-eicosa + 0.0004 cholesterol-ester-11-docose + 0.0004 cholesterol-ester-11-eico + 0.0004 cholesterol-ester-12,15,18,21-tetracosa + 0.0004 cholesterol-ester-13,16,19-doco + 0.0004 cholesterol-ester-13,16-docosa + 0.0004 cholesterol-ester-13-docose + 0.0004 cholesterol-ester-13-eicose + 0.0004 cholesterol-ester-13-octade + 0.0004 cholesterol-ester-15-tetra + 0.0278 cholesterol-ester-4,7,10,13,16,19-doco + 0.0038 cholesterol-ester-4,7,10,13,16-docosa + 0.0116 cholesterol-ester-5,8,11,14,17-eico + 0.0004 cholesterol-ester-5,8,11-eico + 0.0004 cholesterol-ester-5-tetra + 0.0004 cholesterol-ester-6,9,12,15,18,21-tetra + 0.0004 cholesterol-ester-6,9,12,15,18-tetraco + 0.0025 cholesterol-ester-6,9,12,15-octa + 0.0004 cholesterol-ester-6,9-octa + 0.0059 cholesterol-ester-7,10,13,16,19-docosa + 0.0014 cholesterol-ester-7,10,13,16-docosa + 0.0004 cholesterol-ester-7-hexa + 0.0004 cholesterol-ester-7-octade + 0.0004 cholesterol-ester-7-tetrade + 0.0115 cholesterol-ester-8,11,14,17-eico + 0.0004 cholesterol-ester-8,11-eico + 0.0004 cholesterol-ester-9,12,15,18,21-tetra + 0.0004 cholesterol-ester-9,12,15,18-tetraco + 0.0004 cholesterol-ester-9-eicose + 0.0004 cholesterol-ester-9-heptade + 0.0004 cholesterol-ester-9-octa + 0.0004 cholesterol-ester-9-tetrade + 0.1083 cholesterol-ester-arach + 0.025 cholesterol-ester-cis-vac + 0.0215 cholesterol-ester-dihomo-gamma + 0.0004 cholesterol-ester-docosa + 0.0004 cholesterol-ester-eico + 0.0029 cholesterol-ester-gamma-lin + 0.0004 cholesterol-ester-heneico + 0.0004 cholesterol-ester-hepta + 0.0004 cholesterol-ester-hexacosa + 0.0004 cholesterol-ester-hexecose + 0.0004 cholesterol-ester-laur + 0.1915 cholesterol-ester-lin + 0.0084 cholesterol-ester-linolen + 0.0133 cholesterol-ester-myrist + 0.0004 cholesterol-ester-nanode + 0.1545 cholesterol-ester-ol + 0.222 cholesterol-ester-palm + 0.0219 cholesterol-ester-palmn + 0.0004 cholesterol-ester-penta + 0.1498 cholesterol-ester-stea + 0.0004 cholesterol-ester-tetraco + 0.0004 cholesterol-ester-trico + 0.0004 cholesterol-ester-tridec  (lysosome) Closed in the default model.

15. MAR05244
   165 2-lysolecithin pool + apoB100 + 7 apoE + 500 cholesterol + 1645 cholesterol-ester pool + H+ + 2165 PC-LD pool + 185 PE-LD pool + PI pool + 755 SM pool + 10385 TAG-VLDL pool => VLDL  (endoplasmic reticulum) Closed in the default model.

16. MAR05247
   chylomicron remnant => 2-lysolecithin pool + apoB48 + apoE + 2 cholesterol + 3 cholesterol-ester pool + 2 H+ + PC-LD pool + PE-LD pool + PI pool + PS-LD pool + SM pool + 90 TAG-chylomicron pool  (lysosome) Closed in the default model.

17. MAR09022
   TAG-extraction => 0.5 TAG-chylomicron pool + 0.5 TAG-VLDL pool  (extracellular)

18. 1-acylglycerol-3-phosphate pool formation and breakdown
   1-acylglycerol-3P pool => 0.0004 1-acylglycerol-3P-10,13,16,19-doco + 0.0004 1-acylglycerol-3P-10,13,16-docosa + 0.0004 1-acylglycerol-3P-10-heptade + 0.0004 1-acylglycerol-3P-11,14,17-eico + 0.0004 1-acylglycerol-3P-11,14-eicosa + 0.0004 1-acylglycerol-3P-11-docose + 0.0004 1-acylglycerol-3P-11-eico + 0.0004 1-acylglycerol-3P-12,15,18,21-tetra + 0.0004 1-acylglycerol-3P-13,16,19-doco + 0.0004 1-acylglycerol-3P-13,16-docosa + 0.0004 1-acylglycerol-3P-13-docose + 0.0004 1-acylglycerol-3P-13-eicose + 0.0004 1-acylglycerol-3P-13-octade + 0.0004 1-acylglycerol-3P-15-tetra + 0.0278 1-acylglycerol-3P-4,7,10,13,16,19-doco + 0.0038 1-acylglycerol-3P-4,7,10,13,16-docosa + 0.0116 1-acylglycerol-3P-5,8,11,14,17-eico + 0.0004 1-acylglycerol-3P-5,8,11-eico + 0.0004 1-acylglycerol-3P-5-tetrade + 0.0004 1-acylglycerol-3P-6,9,12,15,18,21-tetra + 0.0004 1-acylglycerol-3P-6,9,12,15,18-tetraco + 0.0025 1-acylglycerol-3P-6,9,12,15-octa + 0.0004 1-acylglycerol-3P-6,9-octa + 0.0059 1-acylglycerol-3P-7,10,13,16,19-docosa + 0.0014 1-acylglycerol-3P-7,10,13,16-docosa + 0.0004 1-acylglycerol-3P-7-hexade + 0.0004 1-acylglycerol-3P-7-octade + 0.0004 1-acylglycerol-3P-7-tetrade + 0.0115 1-acylglycerol-3P-8,11,14,17-eico + 0.0004 1-acylglycerol-3P-8,11-eico + 0.0004 1-acylglycerol-3P-9,12,15,18,21-tetra + 0.0004 1-acylglycerol-3P-9,12,15,18-tetraco + 0.0004 1-acylglycerol-3P-9-eicose + 0.0004 1-acylglycerol-3P-9-heptade + 0.0004 1-acylglycerol-3P-9-octade + 0.0004 1-acylglycerol-3P-9-tetrade + 0.1083 1-acylglycerol-3P-arach + 0.025 1-acylglycerol-3P-cis-vac + 0.0215 1-acylglycerol-3P-dihomo-gamma + 0.0004 1-acylglycerol-3P-docosa + 0.0004 1-acylglycerol-3P-eico + 0.0029 1-acylglycerol-3P-gamma-lin + 0.0004 1-acylglycerol-3P-heneico + 0.0004 1-acylglycerol-3P-heptade + 0.0004 1-acylglycerol-3P-hexacosa + 0.0004 1-acylglycerol-3P-hexecose + 0.0004 1-acylglycerol-3P-laur + 0.1915 1-acylglycerol-3P-lin + 0.0084 1-acylglycerol-3P-linolen + 0.0133 1-acylglycerol-3P-myrist + 0.0004 1-acylglycerol-3P-nanode + 0.1545 1-acylglycerol-3P-ol + 0.222 1-acylglycerol-3P-palm + 0.0219 1-acylglycerol-3P-palmn + 0.0004 1-acylglycerol-3P-pentade + 0.1498 1-acylglycerol-3P-stea + 0.0004 1-acylglycerol-3P-tetraco + 0.0004 1-acylglycerol-3P-trico + 0.0004 1-acylglycerol-3P-tridec  (cytosol) Closed in the default model.

19. MAR00561
   0.0001 1-acylglycerol-3P-10,13,16,19-doco + 0.0001 1-acylglycerol-3P-10,13,16-docosa + 0.0001 1-acylglycerol-3P-10-heptade + 0.0001 1-acylglycerol-3P-11,14,17-eico + 0.0001 1-acylglycerol-3P-11,14-eicosa + 0.0001 1-acylglycerol-3P-11-docose + 0.0001 1-acylglycerol-3P-11-eico + 0.0001 1-acylglycerol-3P-12,15,18,21-tetra + 0.0001 1-acylglycerol-3P-13,16,19-doco + 0.0001 1-acylglycerol-3P-13,16-docosa + 0.0001 1-acylglycerol-3P-13-docose + 0.0001 1-acylglycerol-3P-13-eicose + 0.0001 1-acylglycerol-3P-13-octade + 0.0001 1-acylglycerol-3P-15-tetra + 0.0081 1-acylglycerol-3P-4,7,10,13,16,19-doco + 0.0016 1-acylglycerol-3P-4,7,10,13,16-docosa + 0.0003 1-acylglycerol-3P-5,8,11,14,17-eico + 0.0001 1-acylglycerol-3P-5,8,11-eico + 0.0001 1-acylglycerol-3P-5-tetrade + 0.0001 1-acylglycerol-3P-6,9,12,15,18,21-tetra + 0.0001 1-acylglycerol-3P-6,9,12,15,18-tetraco + 0.0025 1-acylglycerol-3P-6,9,12,15-octa + 0.0001 1-acylglycerol-3P-6,9-octa + 0.0018 1-acylglycerol-3P-7,10,13,16,19-docosa + 0.0032 1-acylglycerol-3P-7,10,13,16-docosa + 0.0229 1-acylglycerol-3P-7-hexade + 0.0001 1-acylglycerol-3P-7-octade + 0.0001 1-acylglycerol-3P-7-tetrade + 0.0001 1-acylglycerol-3P-8,11,14,17-eico + 0.0001 1-acylglycerol-3P-8,11-eico + 0.0001 1-acylglycerol-3P-9,12,15,18,21-tetra + 0.0001 1-acylglycerol-3P-9,12,15,18-tetraco + 0.0001 1-acylglycerol-3P-9-eicose + 0.0001 1-acylglycerol-3P-9-heptade + 0.0001 1-acylglycerol-3P-9-octade + 0.0001 1-acylglycerol-3P-9-tetrade + 0.0521 1-acylglycerol-3P-arach + 0.0217 1-acylglycerol-3P-cis-vac + 0.0023 1-acylglycerol-3P-dihomo-gamma + 0.0001 1-acylglycerol-3P-docosa + 0.0001 1-acylglycerol-3P-eico + 0.003 1-acylglycerol-3P-gamma-lin + 0.0001 1-acylglycerol-3P-heneico + 0.0001 1-acylglycerol-3P-heptade + 0.0001 1-acylglycerol-3P-hexacosa + 0.0001 1-acylglycerol-3P-hexecose + 0.0001 1-acylglycerol-3P-laur + 0.281 1-acylglycerol-3P-lin + 0.0119 1-acylglycerol-3P-linolen + 0.0024 1-acylglycerol-3P-myrist + 0.0001 1-acylglycerol-3P-nanode + 0.4226 1-acylglycerol-3P-ol + 0.12 1-acylglycerol-3P-palm + 0.0001 1-acylglycerol-3P-palmn + 0.0001 1-acylglycerol-3P-pentade + 0.0384 1-acylglycerol-3P-stea + 0.0001 1-acylglycerol-3P-tetraco + 0.0001 1-acylglycerol-3P-trico + 0.0001 1-acylglycerol-3P-tridec => 1-acylglycerol-3P-bile-PC pool  (cytosol)
   Evidence: PMID 3111757 Closed in the default model.

20. acyl-CoA pool formation and breakdown
   acyl-CoA pool => 0.0004 (10Z)-heptadecenoyl-CoA + 0.0004 (11Z)-docosenoyl-CoA + 0.0004 (11Z)-eicosenoyl-CoA + 0.0004 (11Z,14Z)-eicosadienoyl-CoA + 0.0004 (11Z,14Z,17Z)-eicosatrienoyl-CoA + 0.0004 (13Z)-docosenoyl-CoA + 0.0004 (13Z)-eicosenoyl-CoA + 0.0004 (13Z)-octadecenoyl-CoA + 0.0004 (13Z,16Z)-docosadienoyl-CoA + 0.0004 (15Z)-tetracosenoyl-CoA + 0.0038 (4Z,7Z,10Z,13Z,16Z)-docosapentaenoyl-CoA + 0.0278 (4Z,7Z,10Z,13Z,16Z,19Z)-docosahexaenoyl-CoA + 0.0004 (5Z,8Z,11Z)-eicosatrienoyl-CoA + 0.0116 (5Z,8Z,11Z,14Z,17Z)-eicosapentaenoyl-CoA + 0.0004 (6Z,9Z)-octadecadienoyl-CoA + 0.0025 (6Z,9Z,12Z,15Z)-octadecatetraenoyl-CoA + 0.0004 (6Z,9Z,12Z,15Z,18Z)-tetracosapentaenoyl-CoA + 0.0004 (6Z,9Z,12Z,15Z,18Z,21Z)-tetracosahexaenoyl-CoA + 0.0004 (7Z)-octadecenoyl-CoA + 0.0004 (7Z)-tetradecenoyl-CoA + 0.0014 (7Z,10Z,13Z,16Z)-docosatetraenoyl-CoA + 0.0059 (7Z,10Z,13Z,16Z,19Z)-docosapentaenoyl-CoA + 0.0004 (8Z,11Z)-eicosadienoyl-CoA + 0.0115 (8Z,11Z,14Z,17Z)-eicosatetraenoyl-CoA + 0.0004 (9E)-octadecenoyl-CoA + 0.0004 (9E)-tetradecenoyl-CoA + 0.0004 (9Z,12Z,15Z,18Z)-tetracosatetraenoyl-CoA + 0.0004 (9Z,12Z,15Z,18Z,21Z)-tetracosapentaenoyl-CoA + 0.0004 10,13,16,19-docosatetraenoyl-CoA + 0.0004 10,13,16-docosatrienoyl-CoA + 0.0004 12,15,18,21-tetracosatetraenoyl-CoA + 0.0004 13,16,19-docosatrienoyl-CoA + 0.0004 5-tetradecenoyl-CoA + 0.0004 7-hexadecenoyl-CoA + 0.0004 9-eicosenoyl-CoA + 0.0004 9-heptadecenoyl-CoA + 0.1083 arachidonyl-CoA + 0.025 cis-vaccenoyl-CoA + 0.0215 dihomo-gamma-linolenoyl-CoA + 0.0004 docosanoyl-CoA + 0.0004 eicosanoyl-CoA + 0.0029 gamma-linolenoyl-CoA + 0.0004 heneicosanoyl-CoA + 0.0004 heptadecanoyl-CoA + 0.0004 hexacosanoyl-CoA + 0.0004 hexacosenoyl-CoA + 0.0004 lauroyl-CoA + 0.0084 linolenoyl-CoA + 0.1915 linoleoyl-CoA + 0.0133 myristoyl-CoA + 0.0004 nonadecanoyl-CoA + 0.1545 oleoyl-CoA + 0.0219 palmitoleoyl-CoA + 0.222 palmitoyl-CoA + 0.0004 pentadecanoyl-CoA + 0.1498 stearoyl-CoA + 0.0004 tetracosanoyl-CoA + 0.0004 tricosanoyl-CoA + 0.0004 tridecanoyl-CoA  (cytosol) Closed in the default model.

21. MAR00553
   0.0001 (10Z)-heptadecenoyl-CoA + 0.0001 (11Z)-docosenoyl-CoA + 0.0001 (11Z)-eicosenoyl-CoA + 0.0001 (11Z,14Z)-eicosadienoyl-CoA + 0.0001 (11Z,14Z,17Z)-eicosatrienoyl-CoA + 0.0001 (13Z)-docosenoyl-CoA + 0.0001 (13Z)-eicosenoyl-CoA + 0.0001 (13Z)-octadecenoyl-CoA + 0.0001 (13Z,16Z)-docosadienoyl-CoA + 0.0001 (15Z)-tetracosenoyl-CoA + 0.0016 (4Z,7Z,10Z,13Z,16Z)-docosapentaenoyl-CoA + 0.0081 (4Z,7Z,10Z,13Z,16Z,19Z)-docosahexaenoyl-CoA + 0.0001 (5Z,8Z,11Z)-eicosatrienoyl-CoA + 0.0003 (5Z,8Z,11Z,14Z,17Z)-eicosapentaenoyl-CoA + 0.0001 (6Z,9Z)-octadecadienoyl-CoA + 0.0025 (6Z,9Z,12Z,15Z)-octadecatetraenoyl-CoA + 0.0001 (6Z,9Z,12Z,15Z,18Z)-tetracosapentaenoyl-CoA + 0.0001 (6Z,9Z,12Z,15Z,18Z,21Z)-tetracosahexaenoyl-CoA + 0.0001 (7Z)-octadecenoyl-CoA + 0.0001 (7Z)-tetradecenoyl-CoA + 0.0032 (7Z,10Z,13Z,16Z)-docosatetraenoyl-CoA + 0.0018 (7Z,10Z,13Z,16Z,19Z)-docosapentaenoyl-CoA + 0.0001 (8Z,11Z)-eicosadienoyl-CoA + 0.0001 (8Z,11Z,14Z,17Z)-eicosatetraenoyl-CoA + 0.0001 (9E)-octadecenoyl-CoA + 0.0001 (9E)-tetradecenoyl-CoA + 0.0001 (9Z,12Z,15Z,18Z)-tetracosatetraenoyl-CoA + 0.0001 (9Z,12Z,15Z,18Z,21Z)-tetracosapentaenoyl-CoA + 0.0001 10,13,16,19-docosatetraenoyl-CoA + 0.0001 10,13,16-docosatrienoyl-CoA + 0.0001 12,15,18,21-tetracosatetraenoyl-CoA + 0.0001 13,16,19-docosatrienoyl-CoA + 0.0001 5-tetradecenoyl-CoA + 0.0229 7-hexadecenoyl-CoA + 0.0001 9-eicosenoyl-CoA + 0.0001 9-heptadecenoyl-CoA + 0.0521 arachidonyl-CoA + 0.0217 cis-vaccenoyl-CoA + 0.0023 dihomo-gamma-linolenoyl-CoA + 0.0001 docosanoyl-CoA + 0.0001 eicosanoyl-CoA + 0.003 gamma-linolenoyl-CoA + 0.0001 heneicosanoyl-CoA + 0.0001 heptadecanoyl-CoA + 0.0001 hexacosanoyl-CoA + 0.0001 hexacosenoyl-CoA + 0.0001 lauroyl-CoA + 0.0119 linolenoyl-CoA + 0.281 linoleoyl-CoA + 0.0024 myristoyl-CoA + 0.0001 nonadecanoyl-CoA + 0.4226 oleoyl-CoA + 0.0001 palmitoleoyl-CoA + 0.12 palmitoyl-CoA + 0.0001 pentadecanoyl-CoA + 0.0384 stearoyl-CoA + 0.0001 tetracosanoyl-CoA + 0.0001 tricosanoyl-CoA + 0.0001 tridecanoyl-CoA => acyl-CoA-bile-PC pool  (cytosol)
   Evidence: PMID 3111757 Closed in the default model.

22. cholesterol-ester pool formation and breakdown
   cholesterol-ester pool <=> 0.0004 cholesterol-ester-10,13,16,19-docosa + 0.0004 cholesterol-ester-10,13,16-docosa + 0.0004 cholesterol-ester-10-hepta + 0.0004 cholesterol-ester-11,14,17-eico + 0.0004 cholesterol-ester-11,14-eicosa + 0.0004 cholesterol-ester-11-docose + 0.0004 cholesterol-ester-11-eico + 0.0004 cholesterol-ester-12,15,18,21-tetracosa + 0.0004 cholesterol-ester-13,16,19-doco + 0.0004 cholesterol-ester-13,16-docosa + 0.0004 cholesterol-ester-13-docose + 0.0004 cholesterol-ester-13-eicose + 0.0004 cholesterol-ester-13-octade + 0.0004 cholesterol-ester-15-tetra + 0.0278 cholesterol-ester-4,7,10,13,16,19-doco + 0.0038 cholesterol-ester-4,7,10,13,16-docosa + 0.0116 cholesterol-ester-5,8,11,14,17-eico + 0.0004 cholesterol-ester-5,8,11-eico + 0.0004 cholesterol-ester-5-tetra + 0.0004 cholesterol-ester-6,9,12,15,18,21-tetra + 0.0004 cholesterol-ester-6,9,12,15,18-tetraco + 0.0025 cholesterol-ester-6,9,12,15-octa + 0.0004 cholesterol-ester-6,9-octa + 0.0059 cholesterol-ester-7,10,13,16,19-docosa + 0.0014 cholesterol-ester-7,10,13,16-docosa + 0.0004 cholesterol-ester-7-hexa + 0.0004 cholesterol-ester-7-octade + 0.0004 cholesterol-ester-7-tetrade + 0.0115 cholesterol-ester-8,11,14,17-eico + 0.0004 cholesterol-ester-8,11-eico + 0.0004 cholesterol-ester-9,12,15,18,21-tetra + 0.0004 cholesterol-ester-9,12,15,18-tetraco + 0.0004 cholesterol-ester-9-eicose + 0.0004 cholesterol-ester-9-heptade + 0.0004 cholesterol-ester-9-octa + 0.0004 cholesterol-ester-9-tetrade + 0.1083 cholesterol-ester-arach + 0.025 cholesterol-ester-cis-vac + 0.0215 cholesterol-ester-dihomo-gamma + 0.0004 cholesterol-ester-docosa + 0.0004 cholesterol-ester-eico + 0.0029 cholesterol-ester-gamma-lin + 0.0004 cholesterol-ester-heneico + 0.0004 cholesterol-ester-hepta + 0.0004 cholesterol-ester-hexacosa + 0.0004 cholesterol-ester-hexecose + 0.0004 cholesterol-ester-laur + 0.1915 cholesterol-ester-lin + 0.0084 cholesterol-ester-linolen + 0.0133 cholesterol-ester-myrist + 0.0004 cholesterol-ester-nanode + 0.1545 cholesterol-ester-ol + 0.222 cholesterol-ester-palm + 0.0219 cholesterol-ester-palmn + 0.0004 cholesterol-ester-penta + 0.1498 cholesterol-ester-stea + 0.0004 cholesterol-ester-tetraco + 0.0004 cholesterol-ester-trico + 0.0004 cholesterol-ester-tridec  (endoplasmic reticulum)

23. MAR00031
   0.19 1,2-diacylglycerol-LD-TAG pool + 0.0014 1-acyl-PE pool + 0.0024 1-radyl-2-acyl-sn-glycero-3-phosphocholine + 0.0006 2-lysolecithin pool + 0.005 cholesterol + 0.34 cholesterol-ester pool + 0.0008 O-1-alk-1-enyl-2-acyl-sn-glycero-3-phosphoethanolamine + 0.0092 PC-LD pool + 0.0034 PE-LD pool + 0.0016 PI pool + 0.0002 PS-LD pool + 0.0004 SM pool + 0.44 TAG-LD pool + 0.005 fatty acid pool => lipid droplet  (cytosol)
   Genes: PLIN3 or FITM1 or PLIN2 or PLIN1 or PLIN4 or BSCL2 or CIDEA or FITM2 Closed in the default model.

24. MAR00032
   lipid droplet => 0.19 1,2-diacylglycerol-LD-TAG pool + 0.0014 1-acyl-PE pool + 0.0024 1-radyl-2-acyl-sn-glycero-3-phosphocholine + 0.0006 2-lysolecithin pool + 0.005 cholesterol + 0.34 cholesterol-ester pool + 0.0008 O-1-alk-1-enyl-2-acyl-sn-glycero-3-phosphoethanolamine + 0.0092 PC-LD pool + 0.0034 PE-LD pool + 0.0016 PI pool + 0.0002 PS-LD pool + 0.0004 SM pool + 0.44 TAG-LD pool + 0.005 fatty acid pool  (cytosol)
   Genes: PRKACA or PRKACB or PRKACG or FABP4 or PPP1CA or PPP1CC or PPP1CB Closed in the default model.

25. Fatty acid pool formation and breakdown
   fatty acid pool <=> 0.0004 (10Z)-heptadecenoic acid + 0.0004 (11Z,14Z)-eicosadienoic acid + 0.0004 (11Z,14Z,17Z)-eicosatrienoic acid + 0.0004 (13Z)-eicosenoic acid + 0.0004 (13Z)-octadecenoic acid + 0.0004 (13Z,16Z)-docosadienoic acid + 0.0038 (4Z,7Z,10Z,13Z,16Z)-DPA + 0.0004 (6Z,9Z)-octadecadienoic acid + 0.0004 (6Z,9Z,12Z,15Z,18Z)-TPA + 0.0004 (6Z,9Z,12Z,15Z,18Z,21Z)-THA + 0.0004 (7Z)-octadecenoic acid + 0.0004 (7Z)-tetradecenoic acid + 0.0004 (9E)-tetradecenoic acid + 0.0004 (9Z,12Z,15Z,18Z)-TTA + 0.0004 (9Z,12Z,15Z,18Z,21Z)-TPA + 0.0004 10,13,16,19-docosatetraenoic acid + 0.0004 10,13,16-docosatriynoic acid + 0.0004 12,15,18,21-tetracosatetraenoic acid + 0.0004 13,16,19-docosatrienoic acid + 0.0004 7-palmitoleic acid + 0.0004 8,11-eicosadienoic acid + 0.0004 9-eicosenoic acid + 0.0004 9-heptadecylenic acid + 0.0014 adrenic acid + 0.1083 arachidonate + 0.0004 behenic acid + 0.0004 cerotic acid + 0.0004 cis-cetoleic acid + 0.0004 cis-erucic acid + 0.0004 cis-gondoic acid + 0.025 cis-vaccenic acid + 0.0278 DHA + 0.0215 dihomo-gamma-linolenate + 0.0059 DPA + 0.0004 eicosanoate + 0.0004 elaidate + 0.0116 EPA + 0.0029 gamma-linolenate + 0.0004 henicosanoic acid + 0.0004 lauric acid + 0.0004 lignocerate + 0.1915 linoleate + 0.0084 linolenate + 0.0004 margaric acid + 0.0004 mead acid + 0.0133 myristic acid + 0.0004 nervonic acid + 0.0004 nonadecylic acid + 0.1545 oleate + 0.0115 omega-3-arachidonic acid + 0.222 palmitate + 0.0219 palmitolate + 0.0004 pentadecylic acid + 0.0004 physeteric acid + 0.1498 stearate + 0.0025 stearidonic acid + 0.0004 tricosanoic acid + 0.0004 tridecylic acid + 0.0004 ximenic acid  (cytosol)